Inositol catabolism in Anaeromyxobacter dehalogenans
Subsystem of Anaeromyxobacter_dehalogenans_2CP-C_SEED_model (yw595/SEED), a genome-scale metabolic model of Anaeromyxobacter dehalogenans. It holds 4 reactions and 3 genes.

1. 1D-myo-Inositol 3-phosphate phosphahydrolase (rxn00883), EC 3.1.3.25
   H2O + Inositol 3-phosphate => Phosphate + H+ + L-Inositol  (cytosol)
   Genes: peg.3376

2. myo-Inositol:NAD+ 2-oxidoreductase (rxn00879), EC 1.1.1.18
   NAD + L-Inositol <=> NADH + H+ + 2-Inosose  (cytosol)
   Genes: peg.2755

3. 3-Oxopropanoate:NAD+ oxidoreductase (decarboxylating, (rxn00501), EC 1.2.1.18
   NAD + CoA + 3-Oxopropanoate <=> NADH + CO2 + Acetyl-CoA  (cytosol)
   Genes: peg.2237

4. myo-Inositol 4-phosphate phosphahydrolase (rxn00882), EC 3.1.3.25
   H2O + Inositol 4-phosphate => Phosphate + H+ + L-Inositol  (cytosol)
   Genes: peg.3376